A KEGG organism pathway
Organism: Thermothielavioides terrestris (Eukaryotes > Fungi > Ascomycetes > Sordariomycetes)
The steps and any description are KEGG's general ones. This genome's genes are matched to them by orthology.

Reaction sequence 1:
(1) Pyruvate => (S)-2-Acetolactate. (S)-2-Acetolactate + CO2 <=> 2 Pyruvate (R00226, EC 2.2.1.6). Catalysed by acetolactate synthase I/II/III large subunit: THITE_2116061; acetolactate synthase I/III small subunit: THITE_2171659.
(2) (S)-2-Acetolactate <=> 3-Hydroxy-3-methyl-2-oxobutanoic acid (R05071, EC 1.1.1.86). Catalysed by ketol-acid reductoisomerase: THITE_2169158.
(3) 3-Hydroxy-3-methyl-2-oxobutanoic acid => (R)-2,3-Dihydroxy-3-methylbutanoate. (R)-2,3-Dihydroxy-3-methylbutanoate + NADP+ <=> 3-Hydroxy-3-methyl-2-oxobutanoic acid + NADPH + H+ (R04440, EC 1.1.1.86). Catalysed by ketol-acid reductoisomerase: THITE_2169158.
* Alternative to steps 2-3: (S)-2-Acetolactate => (R)-2,3-Dihydroxy-3-methylbutanoate. (R)-2,3-Dihydroxy-3-methylbutanoate + NADP+ <=> (S)-2-Acetolactate + NADPH + H+ (R04439, EC 1.1.1.86). Catalysed by ketol-acid reductoisomerase: THITE_2169158.
(4) (R)-2,3-Dihydroxy-3-methylbutanoate => 3-Methyl-2-oxobutanoic acid. (R)-2,3-Dihydroxy-3-methylbutanoate <=> 3-Methyl-2-oxobutanoic acid + H2O (R04441, EC 4.2.1.9). Catalysed by dihydroxy-acid dehydratase: THITE_122312, THITE_2108104.
(5) 3-Methyl-2-oxobutanoic acid <=> L-Valine. L-Valine + 2-Oxoglutarate <=> 3-Methyl-2-oxobutanoic acid + L-Glutamate (R01214, EC 2.6.1.42). Catalysed by branched-chain amino acid aminotransferase: THITE_162912, THITE_2110191, THITE_2122287.
(6) New starting compound: 2-Oxobutanoate => (S)-2-Aceto-2-hydroxybutanoate. Pyruvate + 2-Oxobutanoate <=> (S)-2-Aceto-2-hydroxybutanoate + CO2 (R08648, EC 2.2.1.6). Catalysed by acetolactate synthase I/II/III large subunit: THITE_2116061; acetolactate synthase I/III small subunit: THITE_2171659.
(7) (S)-2-Aceto-2-hydroxybutanoate <=> (R)-3-Hydroxy-3-methyl-2-oxopentanoate (R05069, EC 1.1.1.86). Catalysed by ketol-acid reductoisomerase: THITE_2169158.
(8) (R)-3-Hydroxy-3-methyl-2-oxopentanoate => (R)-2,3-Dihydroxy-3-methylpentanoate. (R)-2,3-Dihydroxy-3-methylpentanoate + NADP+ <=> (R)-3-Hydroxy-3-methyl-2-oxopentanoate + NADPH + H+ (R05068, EC 1.1.1.86). Catalysed by ketol-acid reductoisomerase: THITE_2169158.
(9) (R)-2,3-Dihydroxy-3-methylpentanoate => (S)-3-Methyl-2-oxopentanoic acid. (R)-2,3-Dihydroxy-3-methylpentanoate <=> (S)-3-Methyl-2-oxopentanoic acid + H2O (R05070, EC 4.2.1.9). Catalysed by dihydroxy-acid dehydratase: THITE_122312, THITE_2108104.
(10) (S)-3-Methyl-2-oxopentanoic acid <=> L-Isoleucine. L-Isoleucine + 2-Oxoglutarate <=> (S)-3-Methyl-2-oxopentanoic acid + L-Glutamate (R02199, EC 2.6.1.42). Catalysed by branched-chain amino acid aminotransferase: THITE_162912, THITE_2110191, THITE_2122287.

Reaction sequence 2 (genes listed for only part of it):
(1) L-Aspartate => 4-Phospho-L-aspartate. ATP + L-Aspartate <=> ADP + 4-Phospho-L-aspartate (R00480, EC 2.7.2.4). Catalysed by aspartate kinase: THITE_2108279.
(2) 4-Phospho-L-aspartate => L-Aspartate 4-semialdehyde. L-Aspartate 4-semialdehyde + Orthophosphate + NADP+ <=> 4-Phospho-L-aspartate + NADPH + H+ (R02291, EC 1.2.1.11). Catalysed by aspartate-semialdehyde dehydrogenase: THITE_2112880.
(3) L-Aspartate 4-semialdehyde => L-Homoserine. L-Homoserine + NAD+ <=> L-Aspartate 4-semialdehyde + NADH + H+ (R01773, EC 1.1.1.3). Catalysed by homoserine dehydrogenase: THITE_2109840. Alternatively: L-Homoserine + NADP+ <=> L-Aspartate 4-semialdehyde + NADPH + H+ (R01775, EC 1.1.1.3). Catalysed by homoserine dehydrogenase: THITE_2109840.
(4) L-Homoserine => O-Succinyl-L-homoserine. Succinyl-CoA + L-Homoserine <=> CoA + O-Succinyl-L-homoserine (R01777, EC 2.3.1.46). Catalysed by homoserine O-acetyltransferase/O-succinyltransferase: THITE_2122479.
(5) O-Succinyl-L-homoserine => L-Cystathionine. O-Succinyl-L-homoserine + L-Cysteine <=> L-Cystathionine + Succinate (R03260, EC 2.5.1.48). Catalysed by cystathionine gamma-synthase: THITE_2050614, THITE_2116799, THITE_2143774.
(6) From the product of step 3: L-Homoserine => O-Phospho-L-homoserine. ATP + L-Homoserine <=> ADP + O-Phospho-L-homoserine (R01771, EC 2.7.1.39). Catalysed by homoserine kinase: THITE_2108841.
(7) O-Phospho-L-homoserine => L-Cystathionine. Reaction R13363. No gene is listed for this step.
(8) L-Cystathionine => L-Homocysteine. L-Cystathionine + H2O <=> L-Homocysteine + Ammonia + Pyruvate (R01286, EC 4.4.1.13). Catalysed by cysteine-S-conjugate beta-lyase: THITE_2115044.
(9) L-Homocysteine => L-Methionine. 5-Methyltetrahydropteroyltri-L-glutamate + L-Homocysteine <=> Tetrahydropteroyltri-L-glutamate + L-Methionine (R04405, EC 2.1.1.14). Catalysed by 5-methyltetrahydropteroyltriglutamate--homocysteine methyltransferase: THITE_2118763.

Reaction sequence 3:
(1) 5-Phospho-alpha-D-ribose 1-diphosphate => 1-(5-Phospho-D-ribosyl)-ATP. 1-(5-Phospho-D-ribosyl)-ATP + Diphosphate <=> ATP + 5-Phospho-alpha-D-ribose 1-diphosphate (R01071, EC 2.4.2.17). Catalysed by ATP phosphoribosyltransferase: THITE_2113355.
(2) 1-(5-Phospho-D-ribosyl)-ATP => Phosphoribosyl-AMP. 1-(5-Phospho-D-ribosyl)-ATP + H2O <=> Phosphoribosyl-AMP + Diphosphate (R04035, EC 3.6.1.31). Catalysed by phosphoribosyl-ATP pyrophosphohydrolase / phosphoribosyl-AMP cyclohydrolase / histidinol dehydrogenase: THITE_2113599.
(3) Phosphoribosyl-AMP => 5-(5-Phospho-D-ribosylaminoformimino)-1-(5-phosphoribosyl)-imidazole-4-carboxamide. Phosphoribosyl-AMP + H2O <=> 5-(5-Phospho-D-ribosylaminoformimino)-1-(5-phosphoribosyl)-imidazole-4-carboxamide (R04037, EC 3.5.4.19). Catalysed by phosphoribosyl-ATP pyrophosphohydrolase / phosphoribosyl-AMP cyclohydrolase / histidinol dehydrogenase: THITE_2113599.
(4) 5-(5-Phospho-D-ribosylaminoformimino)-1-(5-phosphoribosyl)-imidazole-4-carboxamide <=> N-(5'-Phospho-D-1'-ribulosylformimino)-5-amino-1-(5''-phospho-D-ribosyl)-4-imidazolecarboxamide (R04640, EC 5.3.1.16). Catalysed by phosphoribosylformimino-5-aminoimidazole carboxamide ribotide isomerase: THITE_2119446.
(5) N-(5'-Phospho-D-1'-ribulosylformimino)-5-amino-1-(5''-phospho-D-ribosyl)-4-imidazolecarboxamide => D-erythro-1-(Imidazol-4-yl)glycerol 3-phosphate. N-(5'-Phospho-D-1'-ribulosylformimino)-5-amino-1-(5''-phospho-D-ribosyl)-4-imidazolecarboxamide + L-Glutamine <=> D-erythro-1-(Imidazol-4-yl)glycerol 3-phosphate + 1-(5'-Phosphoribosyl)-5-amino-4-imidazolecarboxamide + L-Glutamate (R04558, EC 4.3.2.10). Catalysed by imidazole glycerol-phosphate synthase: THITE_2109223.
(6) D-erythro-1-(Imidazol-4-yl)glycerol 3-phosphate => 3-(Imidazol-4-yl)-2-oxopropyl phosphate. D-erythro-1-(Imidazol-4-yl)glycerol 3-phosphate <=> 3-(Imidazol-4-yl)-2-oxopropyl phosphate + H2O (R03457, EC 4.2.1.19). Catalysed by imidazoleglycerol-phosphate dehydratase: THITE_2106862.
(7) 3-(Imidazol-4-yl)-2-oxopropyl phosphate => L-Histidinol phosphate. L-Histidinol phosphate + 2-Oxoglutarate <=> 3-(Imidazol-4-yl)-2-oxopropyl phosphate + L-Glutamate (R03243, EC 2.6.1.9). Catalysed by histidinol-phosphate aminotransferase: THITE_2122549.
(8) L-Histidinol phosphate => L-Histidinol. L-Histidinol phosphate + H2O <=> L-Histidinol + Orthophosphate (R03013, EC 3.1.3.15). Catalysed by histidinol-phosphatase (PHP family): THITE_2122512.
(9) L-Histidinol => L-Histidinal. L-Histidinol + NAD+ <=> L-Histidinal + NADH + H+ (R03012, EC 1.1.1.23). Catalysed by phosphoribosyl-ATP pyrophosphohydrolase / phosphoribosyl-AMP cyclohydrolase / histidinol dehydrogenase: THITE_2113599.
(10) L-Histidinal => L-Histidine. L-Histidinal + H2O + NAD+ <=> L-Histidine + NADH + H+ (R01163, EC 1.1.1.23). Catalysed by phosphoribosyl-ATP pyrophosphohydrolase / phosphoribosyl-AMP cyclohydrolase / histidinol dehydrogenase: THITE_2113599.

Reaction sequence 4:
(1) Phosphoenolpyruvate + D-Erythrose 4-phosphate => 2-Dehydro-3-deoxy-D-arabino-heptonate 7-phosphate. Phosphoenolpyruvate + D-Erythrose 4-phosphate + H2O <=> 2-Dehydro-3-deoxy-D-arabino-heptonate 7-phosphate + Orthophosphate (R01826, EC 2.5.1.54). Catalysed by 3-deoxy-7-phosphoheptulonate synthase: THITE_2110565, THITE_2113306, THITE_2121177.
(2) 2-Dehydro-3-deoxy-D-arabino-heptonate 7-phosphate => 3-Dehydroquinate. 2-Dehydro-3-deoxy-D-arabino-heptonate 7-phosphate <=> 3-Dehydroquinate + Orthophosphate (R03083, EC 4.2.3.4). Catalysed by pentafunctional AROM polypeptide: THITE_2124223.
(3) 3-Dehydroquinate => 3-Dehydroshikimate. 3-Dehydroquinate <=> 3-Dehydroshikimate + H2O (R03084, EC 4.2.1.10). Catalysed by 3-dehydroquinate dehydratase I: THITE_2108979; 3-dehydroquinate dehydratase II: THITE_2116889; pentafunctional AROM polypeptide: THITE_2124223.
(4) 3-Dehydroshikimate => Shikimate. Shikimate + NADP+ <=> 3-Dehydroshikimate + NADPH + H+ (R02413, EC 1.1.1.25). Catalysed by pentafunctional AROM polypeptide: THITE_2124223.
(5) Shikimate => Shikimate 3-phosphate. ATP + Shikimate <=> ADP + Shikimate 3-phosphate (R02412, EC 2.7.1.71). Catalysed by pentafunctional AROM polypeptide: THITE_2124223.
(6) Shikimate 3-phosphate => 5-O-(1-Carboxyvinyl)-3-phosphoshikimate. Phosphoenolpyruvate + Shikimate 3-phosphate <=> Orthophosphate + 5-O-(1-Carboxyvinyl)-3-phosphoshikimate (R03460, EC 2.5.1.19). Catalysed by pentafunctional AROM polypeptide: THITE_2124223.
(7) 5-O-(1-Carboxyvinyl)-3-phosphoshikimate => Chorismate. 5-O-(1-Carboxyvinyl)-3-phosphoshikimate <=> Chorismate + Orthophosphate (R01714, EC 4.2.3.5). Catalysed by chorismate synthase: THITE_2124650.

Reaction sequence 5:
(1) 2-Oxoglutarate + Acetyl-CoA => (R)-2-Hydroxybutane-1,2,4-tricarboxylate. Acetyl-CoA + H2O + 2-Oxoglutarate <=> (R)-2-Hydroxybutane-1,2,4-tricarboxylate + CoA (R00271, EC 2.3.3.14). Catalysed by homocitrate synthase: THITE_2110530.
(2) (R)-2-Hydroxybutane-1,2,4-tricarboxylate => (Z)-But-1-ene-1,2,4-tricarboxylate. (R)-2-Hydroxybutane-1,2,4-tricarboxylate <=> (Z)-But-1-ene-1,2,4-tricarboxylate + H2O (R03444, EC 4.2.1.-). Catalysed by homoaconitase: THITE_2108862.
(3) (Z)-But-1-ene-1,2,4-tricarboxylate => Homoisocitrate. Homoisocitrate <=> (Z)-But-1-ene-1,2,4-tricarboxylate + H2O (R04371, EC 4.2.1.36). Catalysed by homoaconitate hydratase: THITE_2124288.
(4) Homoisocitrate => 2-Oxoadipate. Homoisocitrate + NAD+ <=> 2-Oxoadipate + CO2 + NADH + H+ (R01934, EC 1.1.1.87). Catalysed by homoisocitrate dehydrogenase: THITE_2122134.
(5) 2-Oxoadipate <=> L-2-Aminoadipate. L-2-Aminoadipate + 2-Oxoglutarate <=> 2-Oxoadipate + L-Glutamate (R01939, EC 2.6.1.39). Catalysed by aromatic amino acid aminotransferase I / 2-aminoadipate transaminase: THITE_2121569.
(6) L-2-Aminoadipate => L-2-Aminoadipate adenylate. L-2-Aminoadipate + ATP <=> L-2-Aminoadipate adenylate + Diphosphate (R03098, EC 1.2.1.95). Catalysed by L-2-aminoadipate reductase: THITE_2122221.
(7) L-2-Aminoadipate adenylate => alpha-Aminoadipoyl-S-acyl enzyme. L-2-Aminoadipate adenylate + Holo-Lys2 <=> alpha-Aminoadipoyl-S-acyl enzyme + AMP (R04863, EC 1.2.1.95). Catalysed by L-2-aminoadipate reductase: THITE_2122221.
(8) alpha-Aminoadipoyl-S-acyl enzyme => L-2-Aminoadipate 6-semialdehyde. alpha-Aminoadipoyl-S-acyl enzyme + NADPH + H+ <=> L-2-Aminoadipate 6-semialdehyde + Holo-Lys2 + NADP+ (R04390, EC 1.2.1.95). Catalysed by L-2-aminoadipate reductase: THITE_2122221.
(9) L-2-Aminoadipate 6-semialdehyde => N6-(L-1,3-Dicarboxypropyl)-L-lysine. N6-(L-1,3-Dicarboxypropyl)-L-lysine + NADP+ + H2O <=> L-Glutamate + L-2-Aminoadipate 6-semialdehyde + NADPH + H+ (R02315, EC 1.5.1.10). Catalysed by saccharopine dehydrogenase (NADP+, L-glutamate forming): THITE_2050253, THITE_2107047.
(10) N6-(L-1,3-Dicarboxypropyl)-L-lysine => L-Lysine. N6-(L-1,3-Dicarboxypropyl)-L-lysine + NAD+ + H2O <=> L-Lysine + 2-Oxoglutarate + NADH + H+ (R00715, EC 1.5.1.7). Catalysed by saccharopine dehydrogenase (NAD+, L-lysine forming): THITE_2113543.

Reaction sequence 6:
(1) Chorismate => Anthranilate. Chorismate + Ammonia <=> Anthranilate + Pyruvate + H2O (R00985, EC 4.1.3.27). Catalysed by anthranilate synthase component I: THITE_2110937; anthranilate synthase / indole-3-glycerol phosphate synthase / phosphoribosylanthranilate isomerase: THITE_2120278. Alternatively: Chorismate + L-Glutamine <=> Anthranilate + Pyruvate + L-Glutamate (R00986, EC 4.1.3.27). Catalysed by anthranilate synthase component I: THITE_2110937; anthranilate synthase / indole-3-glycerol phosphate synthase / phosphoribosylanthranilate isomerase: THITE_2120278.
(2) Anthranilate => N-(5-Phospho-D-ribosyl)anthranilate. N-(5-Phospho-D-ribosyl)anthranilate + Diphosphate <=> Anthranilate + 5-Phospho-alpha-D-ribose 1-diphosphate (R01073, EC 2.4.2.18). Catalysed by anthranilate phosphoribosyltransferase: THITE_2114866.
(3) N-(5-Phospho-D-ribosyl)anthranilate <=> 1-(2-Carboxyphenylamino)-1-deoxy-D-ribulose 5-phosphate (R03509, EC 5.3.1.24). Catalysed by anthranilate synthase / indole-3-glycerol phosphate synthase / phosphoribosylanthranilate isomerase: THITE_2120278.
(4) 1-(2-Carboxyphenylamino)-1-deoxy-D-ribulose 5-phosphate => Indoleglycerol phosphate. 1-(2-Carboxyphenylamino)-1-deoxy-D-ribulose 5-phosphate <=> Indoleglycerol phosphate + CO2 + H2O (R03508, EC 4.1.1.48). Catalysed by anthranilate synthase / indole-3-glycerol phosphate synthase / phosphoribosylanthranilate isomerase: THITE_2120278.
(5) Indoleglycerol phosphate => L-Tryptophan. L-Serine + Indoleglycerol phosphate <=> L-Tryptophan + D-Glyceraldehyde 3-phosphate + H2O (R02722, EC 4.2.1.20). Catalysed by tryptophan synthase: THITE_2124795.

Reaction sequence 7:
(1) Glycerone phosphate <=> D-Glyceraldehyde 3-phosphate. D-Glyceraldehyde 3-phosphate <=> Glycerone phosphate (R01015, EC 5.3.1.1). Catalysed by triosephosphate isomerase (TIM): THITE_2114837, THITE_2118655.
(2) D-Glyceraldehyde 3-phosphate <=> 3-Phospho-D-glyceroyl phosphate. D-Glyceraldehyde 3-phosphate + Orthophosphate + NAD+ <=> 3-Phospho-D-glyceroyl phosphate + NADH + H+ (R01061, EC 1.2.1.12). Catalysed by glyceraldehyde 3-phosphate dehydrogenase (phosphorylating): THITE_2123551.
(3) 3-Phospho-D-glyceroyl phosphate <=> 3-Phospho-D-glycerate. ATP + 3-Phospho-D-glycerate <=> ADP + 3-Phospho-D-glyceroyl phosphate (R01512, EC 2.7.2.3). Catalysed by phosphoglycerate kinase: THITE_2114239.
(4) 3-Phospho-D-glycerate <=> 2-Phospho-D-glycerate. 2-Phospho-D-glycerate <=> 3-Phospho-D-glycerate (R01518, EC 5.4.2.12). Catalysed by 2,3-bisphosphoglycerate-independent phosphoglycerate mutase: THITE_2117229.
(5) 2-Phospho-D-glycerate <=> Phosphoenolpyruvate. 2-Phospho-D-glycerate <=> Phosphoenolpyruvate + H2O (R00658, EC 4.2.1.11). Catalysed by enolase 1/2/3: THITE_2113774.
(6) Phosphoenolpyruvate => Pyruvate. ATP + Pyruvate <=> ADP + Phosphoenolpyruvate (R00200, EC 2.7.1.40). Catalysed by pyruvate kinase: THITE_2117561.

Reaction sequence 8:
(1) L-Glutamate => N-Acetyl-L-glutamate. Acetyl-CoA + L-Glutamate <=> CoA + N-Acetyl-L-glutamate (R00259, EC 2.3.1.1). Catalysed by amino-acid N-acetyltransferase: THITE_2115397; glutamate N-acetyltransferase / amino-acid N-acetyltransferase: THITE_2106867.
(2) N-Acetyl-L-glutamate => N-Acetyl-L-glutamate 5-phosphate. ATP + N-Acetyl-L-glutamate <=> ADP + N-Acetyl-L-glutamate 5-phosphate (R02649, EC 2.7.2.8). Catalysed by N-acetyl-gamma-glutamyl-phosphate reductase / acetylglutamate kinase: THITE_2112855.
(3) N-Acetyl-L-glutamate 5-phosphate => N-Acetyl-L-glutamate 5-semialdehyde. N-Acetyl-L-glutamate 5-semialdehyde + Orthophosphate + NADP+ <=> N-Acetyl-L-glutamate 5-phosphate + NADPH + H+ (R03443, EC 1.2.1.38). Catalysed by N-acetyl-gamma-glutamyl-phosphate reductase / acetylglutamate kinase: THITE_2112855.
(4) N-Acetyl-L-glutamate 5-semialdehyde => N-Acetylornithine. N-Acetylornithine + 2-Oxoglutarate <=> N-Acetyl-L-glutamate 5-semialdehyde + L-Glutamate (R02283, EC 2.6.1.11). Catalysed by acetylornithine aminotransferase: THITE_2124609.
(5) N-Acetylornithine => L-Ornithine. N-Acetylornithine + L-Glutamate <=> L-Ornithine + N-Acetyl-L-glutamate (R02282, EC 2.3.1.35). Catalysed by glutamate N-acetyltransferase / amino-acid N-acetyltransferase: THITE_2106867.

Reaction sequence 9:
(1) D-Fructose 6-phosphate + D-Glyceraldehyde 3-phosphate <=> D-Erythrose 4-phosphate + D-Xylulose 5-phosphate (R01067, EC 2.2.1.1). Catalysed by transketolase: THITE_2106781.
(2) D-Erythrose 4-phosphate + D-Fructose 6-phosphate <=> Sedoheptulose 7-phosphate + D-Glyceraldehyde 3-phosphate. Sedoheptulose 7-phosphate + D-Glyceraldehyde 3-phosphate <=> D-Erythrose 4-phosphate + D-Fructose 6-phosphate (R08575, EC 2.2.1.2). Catalysed by transaldolase: THITE_2111952.
(3) Sedoheptulose 7-phosphate + D-Glyceraldehyde 3-phosphate <=> D-Ribose 5-phosphate + D-Xylulose 5-phosphate (R01641, EC 2.2.1.1). Catalysed by transketolase: THITE_2106781.
(4) D-Xylulose 5-phosphate <=> D-Ribulose 5-phosphate. D-Ribulose 5-phosphate <=> D-Xylulose 5-phosphate (R01529, EC 5.1.3.1). Catalysed by ribulose-phosphate 3-epimerase: THITE_2086916.
(5) D-Ribulose 5-phosphate <=> D-Ribose 5-phosphate. D-Ribose 5-phosphate <=> D-Ribulose 5-phosphate (R01056, EC 5.3.1.6). Catalysed by ribose 5-phosphate isomerase A: THITE_2116134; ribose 5-phosphate isomerase B: THITE_2049345, THITE_2084675.

Reaction sequence 10:
(1) Oxaloacetate + Acetyl-CoA => Citrate. Citrate + CoA <=> Acetyl-CoA + H2O + Oxaloacetate (R00351, EC 2.3.3.1, 2.3.3.5). Catalysed by citrate synthase: THITE_2111261, THITE_2124456.
(2) Citrate => Isocitrate. Citrate <=> cis-Aconitate + H2O (R01325, EC 4.2.1.3). Catalysed by aconitate hydratase: THITE_2155001. Then: Isocitrate <=> cis-Aconitate + H2O (R01900, EC 4.2.1.3). Catalysed by aconitate hydratase: THITE_2155001. Alternatively: Citrate <=> Isocitrate (R01324, EC 4.2.1.3). Catalysed by aconitate hydratase: THITE_2155001.
(3) Isocitrate => 2-Oxoglutarate. Isocitrate + NADP+ <=> Oxalosuccinate + NADPH + H+ (R01899, EC 1.1.1.42). Catalysed by isocitrate dehydrogenase: THITE_2110732. Then: Oxalosuccinate <=> 2-Oxoglutarate + CO2 (R00268, EC 1.1.1.42). Catalysed by isocitrate dehydrogenase: THITE_2110732. Alternatively: Isocitrate + NADP+ <=> 2-Oxoglutarate + CO2 + NADPH + H+ (R00267, EC 1.1.1.42). Catalysed by isocitrate dehydrogenase: THITE_2110732. Alternatively: Isocitrate + NAD+ <=> 2-Oxoglutarate + CO2 + NADH + H+ (R00709, EC 1.1.1.41). Catalysed by isocitrate dehydrogenase (NAD+): THITE_163734, THITE_2115201.

Reaction sequence 11:
(1) Chorismate <=> Prephenate (R01715, EC 5.4.99.5). Catalysed by chorismate mutase: THITE_128566.
(2) Prephenate => Phenylpyruvate. Prephenate <=> Phenylpyruvate + H2O + CO2 (R01373, EC 4.2.1.51). Catalysed by prephenate dehydratase: THITE_2053401.
(3) Phenylpyruvate => L-Phenylalanine. L-Phenylalanine + 2-Oxoglutarate <=> Phenylpyruvate + L-Glutamate (R00694, EC 2.6.1.1, 2.6.1.5, 2.6.1.57, 2.6.1.9). Catalysed by histidinol-phosphate aminotransferase: THITE_2122549; aromatic amino acid aminotransferase I / 2-aminoadipate transaminase: THITE_2121569; aspartate aminotransferase, cytoplasmic: THITE_2116099; aspartate aminotransferase, mitochondrial: THITE_2097947.

Reaction sequence 12:
(1) Chorismate => Prephenate. Reaction R01715 (THITE_128566), as in step 1 of reaction sequence 11.
(2) Prephenate => 3-(4-Hydroxyphenyl)pyruvate. Prephenate + NADP+ <=> 3-(4-Hydroxyphenyl)pyruvate + CO2 + NADPH + H+ (R01730, EC 1.3.1.13). Catalysed by prephenate dehydrogenase (NADP+): THITE_2119199.
(3) 3-(4-Hydroxyphenyl)pyruvate => L-Tyrosine. L-Tyrosine + 2-Oxoglutarate <=> 3-(4-Hydroxyphenyl)pyruvate + L-Glutamate (R00734, EC 2.6.1.1, 2.6.1.5, 2.6.1.57, 2.6.1.9). Catalysed by histidinol-phosphate aminotransferase: THITE_2122549; aromatic amino acid aminotransferase I / 2-aminoadipate transaminase: THITE_2121569; aspartate aminotransferase, cytoplasmic: THITE_2116099; aspartate aminotransferase, mitochondrial: THITE_2097947.

Reaction sequence 13:
(1) L-Glutamate => L-Glutamyl 5-phosphate. ATP + L-Glutamate <=> ADP + L-Glutamyl 5-phosphate (R00239, EC 2.7.2.11). Catalysed by glutamate 5-kinase: THITE_2118958.
(2) L-Glutamyl 5-phosphate => L-Glutamate 5-semialdehyde. L-Glutamate 5-semialdehyde + Orthophosphate + NADP+ <=> L-Glutamyl 5-phosphate + NADPH + H+ (R03313, EC 1.2.1.41). Catalysed by glutamate-5-semialdehyde dehydrogenase: THITE_2106352.
(3) L-Glutamate 5-semialdehyde => (S)-1-Pyrroline-5-carboxylate. L-Glutamate 5-semialdehyde <=> (S)-1-Pyrroline-5-carboxylate + H2O (R03314). Non-enzymatic.
(4) (S)-1-Pyrroline-5-carboxylate => L-Proline. L-Proline + NADP+ <=> (S)-1-Pyrroline-5-carboxylate + NADPH + H+ (R01251, EC 1.5.1.2). Catalysed by pyrroline-5-carboxylate reductase: THITE_2119862.

Reaction sequence 14:
(1) Carbamoyl phosphate + L-Ornithine => L-Citrulline. Carbamoyl phosphate + L-Ornithine <=> Orthophosphate + L-Citrulline (R01398, EC 2.1.3.3). Catalysed by ornithine carbamoyltransferase: THITE_2124259.
(2) L-Citrulline + L-Aspartate => N-(L-Arginino)succinate. ATP + L-Citrulline + L-Aspartate <=> AMP + Diphosphate + N-(L-Arginino)succinate (R01954, EC 6.3.4.5). Catalysed by argininosuccinate synthase: THITE_2124533.
(3) N-(L-Arginino)succinate => L-Arginine + Fumarate. N-(L-Arginino)succinate <=> Fumarate + L-Arginine (R01086, EC 4.3.2.1). Catalysed by argininosuccinate lyase: THITE_2111107.

Reaction sequence 15:
(1) L-Serine + L-Homocysteine => L-Cystathionine. L-Serine + L-Homocysteine <=> L-Cystathionine + H2O (R01290, EC 4.2.1.22). Catalysed by cystathionine beta-synthase: THITE_2119065.
(2) L-Cystathionine => L-Cysteine. L-Cystathionine + H2O <=> L-Cysteine + Ammonia + 2-Oxobutanoate (R01001, EC 4.4.1.1). Catalysed by cystathionine gamma-lyase: THITE_2113698.

Reaction sequence 16 (genes listed for only part of it):
(1) 3-Phospho-D-glycerate <=> 3-Phosphonooxypyruvate. 3-Phospho-D-glycerate + NAD+ <=> 3-Phosphonooxypyruvate + NADH + H+ (R01513, EC 1.1.1.95). Catalysed by D-3-phosphoglycerate dehydrogenase / 2-oxoglutarate reductase: THITE_2093818.
(2) 3-Phosphonooxypyruvate <=> O-Phospho-L-serine. Reaction R04173. No gene is listed for this step.
(3) O-Phospho-L-serine => L-Serine. O-Phospho-L-serine + H2O <=> L-Serine + Orthophosphate (R00582, EC 3.1.3.3). Catalysed by phosphoserine phosphatase: THITE_2111616.

Reaction sequence 17 (genes listed for only part of it):
(1) D-Ribulose 5-phosphate + Formaldehyde <=> D-arabino-Hex-3-ulose 6-phosphate. Reaction R05338. No gene is listed for this step.
(2) D-arabino-Hex-3-ulose 6-phosphate <=> D-Fructose 6-phosphate. Reaction R05339. No gene is listed for this step.
(3) D-Fructose 6-phosphate <=> D-Fructose 1,6-bisphosphate. ATP + D-Fructose 6-phosphate <=> ADP + D-Fructose 1,6-bisphosphate (R00756, EC 2.7.1.11). Catalysed by 6-phosphofructokinase 1: THITE_2112932.
(4) D-Fructose 1,6-bisphosphate <=> D-Glyceraldehyde 3-phosphate. D-Fructose 1,6-bisphosphate <=> Glycerone phosphate + D-Glyceraldehyde 3-phosphate (R01068, EC 4.1.2.13). Catalysed by fructose-bisphosphate aldolase, class II: THITE_2084674, THITE_2114840, THITE_2140511.

Further reactions:
* L-Threonine => 2-Oxobutanoate. L-Threonine <=> 2-Oxobutanoate + Ammonia (R00996, EC 4.3.1.19). Catalysed by threonine dehydratase: THITE_2116840; L-serine/L-threonine ammonia-lyase: THITE_2074335.
* L-Methionine => S-Adenosyl-L-methionine. Orthophosphate + Diphosphate + S-Adenosyl-L-methionine <=> ATP + L-Methionine + H2O (R00177, EC 2.5.1.6). Catalysed by S-adenosylmethionine synthetase: THITE_56460.
* L-Arginine => L-Ornithine + Urea. L-Arginine + H2O <=> L-Ornithine + Urea (R00551, EC 3.5.3.1). Catalysed by arginase: THITE_2116544.
* O-Phospho-L-homoserine => L-Threonine. O-Phospho-L-homoserine + H2O <=> L-Threonine + Orthophosphate (R01466, EC 4.2.3.1). Catalysed by threonine synthase: THITE_2058212.
* D-erythro-3-Methylmalate => 2-Oxobutanoate. 2-Oxobutanoate + CO2 + NADH + H+ <=> D-erythro-3-Methylmalate + NAD+ (R00994, EC 1.1.1.85). Catalysed by 3-isopropylmalate dehydrogenase: THITE_2119607.
* L-Arogenate => L-Phenylalanine. L-Arogenate <=> L-Phenylalanine + H2O + CO2 (R00691, EC 4.2.1.51). Catalysed by prephenate dehydratase: THITE_2053401.
* O-Acetyl-L-serine + Hydrogen sulfide => L-Cysteine. O-Acetyl-L-serine + Hydrogen sulfide <=> L-Cysteine + Acetate (R00897, EC 2.5.1.47). Catalysed by cysteine synthase: THITE_2113638, THITE_2119898; O-acetylhomoserine/O-acetylserine sulfhydrylase: THITE_131896.
* D-Ribose 5-phosphate => 5-Phospho-alpha-D-ribose 1-diphosphate. ATP + D-Ribose 5-phosphate <=> AMP + 5-Phospho-alpha-D-ribose 1-diphosphate (R01049, EC 2.7.6.1). Catalysed by ribose-phosphate pyrophosphokinase: THITE_2106902, THITE_2114694, THITE_2115572, THITE_2123791.
* Pyruvate => Oxaloacetate. ATP + Pyruvate + HCO3- <=> ADP + Orthophosphate + Oxaloacetate (R00344, EC 6.4.1.1). Catalysed by pyruvate carboxylase: THITE_2114126.
* 3-Methyl-2-oxobutanoic acid => alpha-Isopropylmalate. alpha-Isopropylmalate + CoA <=> Acetyl-CoA + 3-Methyl-2-oxobutanoic acid + H2O (R01213, EC 2.3.3.13). Catalysed by 2-isopropylmalate synthase: THITE_2111629.
* alpha-Isopropylmalate => (2R,3S)-3-Isopropylmalate. (2R,3S)-3-Isopropylmalate <=> alpha-Isopropylmalate (R10170, EC 4.2.1.33). Catalysed by 3-isopropylmalate dehydratase: THITE_2115823.
* (2R,3S)-3-Isopropylmalate => 4-Methyl-2-oxopentanoate. (2R,3S)-3-Isopropylmalate + NAD+ <=> 4-Methyl-2-oxopentanoate + CO2 + NADH + H+ (R10052, EC 1.1.1.85). Catalysed by 3-isopropylmalate dehydrogenase: THITE_2119607.
* L-Aspartate <=> Oxaloacetate. L-Aspartate + 2-Oxoglutarate <=> Oxaloacetate + L-Glutamate (R00355, EC 2.6.1.1). Catalysed by aspartate aminotransferase, cytoplasmic: THITE_2116099; aspartate aminotransferase, mitochondrial: THITE_2097947.
* L-Aspartate => L-Asparagine. ATP + L-Aspartate + L-Glutamine + H2O <=> AMP + Diphosphate + L-Asparagine + L-Glutamate (R00578, EC 6.3.5.4). Catalysed by asparagine synthase (glutamine-hydrolysing): THITE_2108948, THITE_2112611.
* L-Glutamate => L-Glutamine. ATP + L-Glutamate + Ammonia <=> ADP + Orthophosphate + L-Glutamine (R00253, EC 6.3.1.2). Catalysed by glutamine synthetase: THITE_2111259, THITE_2170008, THITE_66942.
* L-Threonine <=> Glycine. L-Threonine <=> Glycine + Acetaldehyde (R00751, EC 4.1.2.48). Catalysed by threonine aldolase: THITE_2120844.
* Glycine <=> L-Serine. 5,10-Methylenetetrahydrofolate + Glycine + H2O <=> Tetrahydrofolate + L-Serine (R00945, EC 2.1.2.1). Catalysed by glycine hydroxymethyltransferase: THITE_2111027, THITE_2117287.
* L-Serine => Pyruvate. L-Serine <=> Pyruvate + Ammonia (R00220, EC 4.3.1.17, 4.3.1.19). Catalysed by threonine dehydratase: THITE_2116840; L-serine/L-threonine ammonia-lyase: THITE_2074335.
* L-2-Aminoadipate => L-2-Aminoadipate 6-semialdehyde. L-2-Aminoadipate 6-semialdehyde + NADP+ + AMP + Diphosphate <=> L-2-Aminoadipate + NADPH + H+ + ATP (R11679, EC 1.2.1.95). Catalysed by L-2-aminoadipate reductase: THITE_2122221.
* 2-Oxoglutarate <=> L-Glutamate. L-Alanine + 2-Oxoglutarate <=> Pyruvate + L-Glutamate (R00258, EC 2.6.1.2). Catalysed by alanine transaminase: THITE_2109783.
* (S)-1-Pyrroline-5-carboxylate => L-Proline. L-Proline + NAD+ <=> (S)-1-Pyrroline-5-carboxylate + NADH + H+ (R01248, EC 1.5.1.2). Catalysed by pyrroline-5-carboxylate reductase: THITE_2119862.
* O-Phospho-L-serine => L-Cysteine. O-Phospho-L-serine + Hydrogen sulfide <=> L-Cysteine + Orthophosphate (R07274, EC 2.5.1.47). Catalysed by cysteine synthase: THITE_2113638, THITE_2119898.
* L-Histidinol => L-Histidine. L-Histidinol + 2 NAD+ + H2O <=> L-Histidine + 2 NADH + 2 H+ (R01158, EC 1.1.1.23). Catalysed by phosphoribosyl-ATP pyrophosphohydrolase / phosphoribosyl-AMP cyclohydrolase / histidinol dehydrogenase: THITE_2113599.
* L-Leucine <=> 4-Methyl-2-oxopentanoate. L-Leucine + 2-Oxoglutarate <=> 4-Methyl-2-oxopentanoate + L-Glutamate (R01090, EC 2.6.1.42). Catalysed by branched-chain amino acid aminotransferase: THITE_162912, THITE_2110191, THITE_2122287.

Other genes on the map:
* THITE_2124366: hypothetical protein [K00264; EC 1.4.1.14]

This pathway is Biosynthesis of amino acids - Thermothielavioides terrestris.
KEGG pathway ttt01230
Class: Pathway map

This map presents a modular architecture of the biosynthesis pathways of twenty amino acids, which may be viewed as consisting of the core part and its extensions. The core part is the KEGG module for conversion of three-carbon compounds from glyceraldehyde-3P to pyruvate, together with the pathways around serine and glycine. This KEGG module is the most conserved one in the KEGG MODULE database and is found in almost all the completely sequenced genomes. The extensions are the pathways containing the reaction modules RM001, RM033, RM032, and RM002 for biosynthesis of branched-chain amino acids (left) and basic amino acids (bottom), and the pathways for biosynthesis of histidine and aromatic amino acids (top right). It is interesting to note that the so-called essential amino acids that cannot be synthesized in human and other organisms generally appear in these extensions. Furthermore, the bottom extension of basic amino acids appears to be most divergent containing multiple pathways for lysine biosynthesis and multiple gene sets for arginine biosynthesis.

Modules complete in this genome:
* Valine/isoleucine biosynthesis, pyruvate => valine / 2-oxobutanoate => isoleucine (M00019)
* Shikimate pathway, phosphoenolpyruvate + erythrose-4P => chorismate (M00022)
* Tryptophan biosynthesis, chorismate => tryptophan (M00023)
* Phenylalanine biosynthesis, chorismate => phenylpyruvate => phenylalanine (M00024)
* Tyrosine biosynthesis, chorismate => HPP => tyrosine (M00025)
* Histidine biosynthesis, PRPP => histidine (M00026)
* Ornithine biosynthesis, glutamate => ornithine (M00028)
* Lysine biosynthesis, AAA pathway, 2-oxoglutarate => 2-aminoadipate => lysine (M00030)
* Cysteine biosynthesis, homocysteine + serine => cysteine (M00338)
* Citrate cycle, first carbon oxidation, oxaloacetate => 2-oxoglutarate (M00010)
* Glycolysis, core module involving three-carbon compounds (M00002)
* PRPP biosynthesis, ribose-5P => PRPP (M00005)
* Lysine biosynthesis, 2-oxoglutarate => 2-oxoadipate (M00433)
* Pentose phosphate pathway, non-oxidative phase, fructose-6P => ribose-5P (M00007)
* Proline biosynthesis, glutamate => proline (M00015)
* Methionine biosynthesis, aspartate => homoserine => methionine (M00017)
* Threonine biosynthesis, aspartate => homoserine => threonine (M00018)
* Isoleucine biosynthesis, threonine => 2-oxobutanoate => isoleucine (M00570)
* Leucine biosynthesis, 2-oxoisovalerate => 2-oxoisocaproate (M00432)
* Arginine biosynthesis, ornithine => arginine (M00844)
